AGORA2 Escherichia coli O104 H4 str Ec11 4987: Lysine metabolism
Organism: Escherichia coli O104 H4 str Ec11 4987
21 reactions and 23 genes.

1. Lysine biosynthesis AAA pathway 2/AcetylCoA to Lysine (ACCOALYS2)
   N2-Acetyl-L-aminoadipyl-delta-phosphate + Nicotinamide adenine dinucleotide phosphate - reduced -> N2-Acetyl-L-aminoadipate semialdehyde + Nicotinamide adenine dinucleotide phosphate + hydrogenphosphate  (cytosol)
   Genes: BAE69_RS10935 or WP_000799956.1 or WP_001289162.1

2. N2-(D-1-carboxylethyl)-L-lysine:NADP+ oxidoreductase (L-lysine-forming) (CELYSOR)
   Water + Lysopine + Nicotinamide adenine dinucleotide phosphate <-> proton + L-lysine + Nicotinamide adenine dinucleotide phosphate - reduced + Pyruvate  (cytosol)
   Genes: BAE69_RS18845 or WP_001295331.1

3. Lysine 2,3-aminomutase (EC 5.4.3.2) (LYSAM)
   L-lysine <-> (3S)-3,6-Diaminohexanoate  (cytosol)
   Genes: BAE69_RS15375

4. lysine decarboxylase (LYSDC), EC 4.1.1.18
   proton + L-lysine -> 1,5-Diaminopentane + Carbon dioxide  (cytosol)
   Genes: (WP_000978647.1 or WP_001295380.1) or BAE69_RS15090 or BAE69_RS17755

5. Cadaverine aminotranferase (DAPAT)
   1,5-Diaminopentane + 2-Oxoglutarate -> L-glutamate + Water + proton + Piperideine  (cytosol)

6. 5-aminopentanoate:2-oxoglutarate aminotransferase (APTNAT), EC 2.6.1.48
   5-Aminopentanoate + 2-Oxoglutarate <-> L-glutamate + 5-Oxopentanoate  (cytosol)

7. succinyldiaminopimelate transaminase (SDPTA), EC 2.6.1.17
   2-Oxoglutarate + N-Succinyl-LL-2,6-diaminoheptanedioate <-> L-glutamate + N-Succinyl-2-L-amino-6-oxoheptanedioate  (cytosol)
   Genes: 1240763.3.2100_8.peg

8. glutarate-semialdehyde:NAD+ oxidoreductase (OXPTNDH), EC 1.2.1.20
   Water + Nicotinamide adenine dinucleotide + 5-Oxopentanoate <-> Glutarate + 2 proton + Nicotinamide adenine dinucleotide - reduced  (cytosol)

9. glutaryl-CoA synthetase (GLCOAS), EC 6.2.1.6
   ATP + Coenzyme A + Glutarate -> ADP + glutaryl-CoA(5-) + hydrogenphosphate  (cytosol)

10. Piperideine dehydrogenase (PPRDNDH), EC 1.5.1
   2 Water + Nicotinamide adenine dinucleotide + Piperideine -> 5-Aminopentanoate + proton + Nicotinamide adenine dinucleotide - reduced  (cytosol)

11. Lysine racemase (LYSR)
   L-lysine <-> D-lysine  (cytosol)
   Genes: BAE69_RS04865 or BAE69_RS13595

12. D-2,6-Diaminohexanoic acid 5,6-aminomutase (DAHAM)
   D-lysine <-> 2,5-Diaminohexanoate  (cytosol)
   Genes: WP_000045290.1

13. 4-hydroxy-tetrahydrodipicolinate synthase (4HTHDS)
   L-Aspartate 4-semialdehyde + Pyruvate <-> 4-hydroxy-tetrahydrodipicolinate + Water + proton  (cytosol)
   Genes: 1240763.3.1110.peg

14. 4-hydroxy-tetrahydrodipicolinate reductase (4HTHDR)
   4-hydroxy-tetrahydrodipicolinate + proton + Nicotinamide adenine dinucleotide - reduced <-> Water + Nicotinamide adenine dinucleotide + 2,3,4,5-Tetrahydrodipicolinate  (cytosol)
   Genes: 1240763.3.3388.peg

15. tetrahydrodipicolinate succinylase (THDPS), EC 2.3.1.117
   Water + Succinyl-CoA + 2,3,4,5-Tetrahydrodipicolinate -> Coenzyme A + N-Succinyl-2-L-amino-6-oxoheptanedioate  (cytosol)
   Genes: 1240763.3.3532.peg

16. N-acetyl-L,L-diaminopimelate deacetylase (DAPDA), EC 3.5.1.47
   Water + N6-Acetyl-LL-2,6-diaminoheptanedioate <-> LL-2,6-Diaminoheptanedioate + Acetate  (cytosol)
   Genes: 1240763.3.2677_17.peg

17. diaminopimelate epimerase (DAPE), EC 5.1.1.7
   LL-2,6-Diaminoheptanedioate <-> meso-2,6-Diaminoheptanedioate  (cytosol)
   Genes: BAE69_RS13410 or WP_001160654.1

18. diaminopimelate decarboxylase (DAPDC), EC 4.1.1.20
   meso-2,6-Diaminoheptanedioate + proton -> Carbon dioxide + L-lysine  (cytosol)
   Genes: 1240763.3.774_21.peg

19. HMR 6975 (HMR_6975), EC 2.1.1.43
   S-Adenosyl-L-methionine + Peptidyl-L-lysine -> Protein N6-Methyl-L-Lysine + S-Adenosyl-L-homocysteine  (cytosol)
   Genes: BAE69_RS04335

20. S-Adenosyl-L-Methionine:Cytochrome-C-L-Lysine N6-Methyltransferase (HMR_6976), EC 2.1.1.43
   Protein N6-Methyl-L-Lysine + S-Adenosyl-L-methionine -> Protein N6,N6-dimethyl-L-lysine + S-Adenosyl-L-homocysteine  (cytosol)
   Genes: BAE69_RS04335

21. succinyl-diaminopimelate desuccinylase (SDPDS), EC 3.5.1.18
   Water + N-Succinyl-LL-2,6-diaminoheptanedioate -> LL-2,6-Diaminoheptanedioate + Succinate  (cytosol)
   Genes: 1240763.3.1102.peg